One subsystem of AGORA2 Acinetobacter baumannii AC30, a genome-scale metabolic model of Acinetobacter baumannii AC30, version 2.01: 30 reactions and 11 genes.

1. 3-deoxy-D-manno-octulosonic-acid 8-phosphate synthease, reversible, EC 2.5.1.55
   D-Arabinose 5-phosphate + H2O + Phosphoenolpyruvate <=> 3-Deoxy-D-manno-octulosonate 8-phosphate + phosphate  (cytosol)
   Genes: Acinetobacter_baumannii_AC30__.RAST.CDS.1139

2. 3-deoxy-manno-octulosonate-8-phosphatase, EC 3.1.3.45
   H2O + 3-Deoxy-D-manno-octulosonate 8-phosphate => 3-Deoxy-D-manno-2-octulosonate + phosphate  (cytosol)
   Genes: Acinetobacter_baumannii_AC30__.RAST.CDS.585

3. 3-deoxy-manno-octulosonate cytidylyltransferase, EC 2.7.7.38
   CTP + 3-Deoxy-D-manno-2-octulosonate => CMP-3-deoxy-D-manno-octulosonate + Diphosphate  (cytosol)
   Genes: Acinetobacter_baumannii_AC30__.RAST.CDS.722

4. 3-deoxy-D-manno-octulosonic acid transferase, EC 2.4.99.13
   CMP-3-deoxy-D-manno-octulosonate + KDO-lipid IV(A) <=> CMP + H+ + KDO(2)-lipid IV(A)  (cytosol)

5. Endotoxin Synthesis (lauroyl transferase), EC 2.3.1.-
   Dodecanoyl-ACP (n-C12:0ACP) + KDO(2)-lipid IV(A) => acyl carrier protein + KDO(2)-lipid IV(A) with laurate  (cytosol)
   Genes: Acinetobacter_baumannii_AC30__.RAST.CDS.567 or Acinetobacter_baumannii_AC30__.RAST.CDS.464 or Acinetobacter_baumannii_AC30__.RAST.CDS.328

6. Endotoxin Synthesis (myristoyl transferase), EC 2.3.1.-
   KDO(2)-lipid IV(A) with laurate + Myristoyl-ACP (n-C14:0ACP) => acyl carrier protein + KDO(2)-lipid (A)  (cytosol)

7. heptosyltransferase I (LPS core synthesis), EC 2.4.1.-
   ADP-L-glycero-D-manno-heptose + KDO(2)-lipid (A) => ADP + H+ + heptosyl-kdo2-lipidA  (cytosol)

8. heptosyltransferase II (LPS core synthesis), EC 2.4.1.-
   ADP-L-glycero-D-manno-heptose + heptosyl-kdo2-lipidA => ADP + H+ + heptosyl-heptosyl-kdo2-lipidA  (cytosol)

9. LPS heptose kinase I (LPS core synthesis), EC 2.7.1.166
   ATP + heptosyl-heptosyl-kdo2-lipidA => ADP + H+ + phospho-heptosyl-heptosyl-kdo2-lipidA  (cytosol)

10. heptosyltransferase III (LPS core synthesis), EC 2.4.1.-
   ADP-L-glycero-D-manno-heptose + phospho-heptosyl-heptosyl-kdo2-lipidA => ADP + H+ + heptosyl-phospho-heptosyl-heptosyl-kdo2-lipidA  (cytosol)

11. LPS heptose kinase II (LPS core synthesis), EC 2.7.1.167
   ATP + heptosyl-phospho-heptosyl-heptosyl-kdo2-lipidA => ADP + H+ + phospho-heptosyl-phospho-heptosyl-heptosyl-kdo2-lipidA  (cytosol)

12. 3-deoxy-D-manno-octulosonic acid transferase III (LPS core biosynthesis), EC 2.4.99.12
   CMP-3-deoxy-D-manno-octulosonate + phospho-heptosyl-phospho-heptosyl-heptosyl-kdo2-lipidA => CMP + H+ + kdo-phospho-heptosyl-phospho-heptosyl-heptosyl-kdo2-lipidA  (cytosol)

13. rhamnosyltransferase I (LPS core biosynthesis), EC 2.4.1.-
   dTDP-L-rhamnose + kdo-phospho-heptosyl-phospho-heptosyl-heptosyl-kdo2-lipidA => dTDP + H+ + inner core oligosaccharide lipid A (E coli)  (cytosol)

14. glucosyltransferase I (LPS core synthesis), EC 2.4.1.-
   inner core oligosaccharide lipid A (E coli) + UDPglucose => glucosyl-inner core oligosaccharide lipid A + H+ + UDP  (cytosol)

15. galactosyltransferase I (LPS core synthesis), EC 2.4.1.-
   glucosyl-inner core oligosaccharide lipid A + UDPglucose => galactosyl-glucosyl-inner core oligosaccharide lipid A + H+ + UDP  (cytosol)

16. glucosyltransferase II (LPS core synthesis), EC 2.4.1.-
   galactosyl-glucosyl-inner core oligosaccharide lipid A + UDPglucose => glucosyl-galactosyl-glucosyl-inner core oligosaccharide lipid A + H+ + UDP  (cytosol)

17. glucosyltransferase III (LPS core synthesis), EC 2.4.1.-
   glucosyl-galactosyl-glucosyl-inner core oligosaccharide lipid A + UDPglucose => glucosyl-glucosyl-galactosyl-glucosyl-inner core oligosaccharide lipid A + H+ + UDP  (cytosol)

18. heptosyltransferase IV (LPS core synthesis), EC 2.4.1.56
   ADP-L-glycero-D-manno-heptose + glucosyl-glucosyl-galactosyl-glucosyl-inner core oligosaccharide lipid A => ADP + core oligosaccharide lipid A + H+  (cytosol)

19. 3-deoxy-D-manno-octulosonic acid transferase, EC 2.4.99.12
   CMP-3-deoxy-D-manno-octulosonate + 2,3,23-Tetrakis(beta-hydroxymyristoyl)-D-glucosaminyl-1,6-beta-D-glucosamine 1,4-bisphosphate => CMP + H+ + KDO-lipid IV(A)  (cytosol)

20. sedoheptulose 7-phosphate isomerase (reversible), EC 5.3.1.-
   Sedoheptulose 7-phosphate <=> D-Glycero-D-manno-heptose 7-phosphate  (cytosol)

21. D-glycero-D-manno-heptose 7-phosphate kinase, EC 2.7.1.167, 2.7.7.70
   ATP + D-Glycero-D-manno-heptose 7-phosphate => ADP + D-Glycero-D-manno-heptose 1,7-bisphosphate + H+  (cytosol)

22. D-glycero-D-manno-heptose 1,7-bisphosphate phosphatase, EC 3.1.3.82, 3.1.3.83
   D-Glycero-D-manno-heptose 1,7-bisphosphate + H2O => D-Glycero-D-manno-heptose 1-phosphate + phosphate  (cytosol)

23. D-glycero-D-manno-hepose 1-phosphate adenyltransferase, EC 2.7.1.167, 2.7.7.70
   ATP + D-Glycero-D-manno-heptose 1-phosphate + H+ => ADP-D-glycero-D-manno-heptose + Diphosphate  (cytosol)

24. ADP-D-glycero-D-manno-heptose epimerase, EC 5.1.3.20
   ADP-D-glycero-D-manno-heptose => ADP-L-glycero-D-manno-heptose  (cytosol)

25. dTDP-4-dehydrorhamnose reductase, reversible, EC 1.1.1.133
   dTDP-4-dehydro-6-deoxy-L-mannose(2-) + H+ + NADPH <=> dTDP-L-rhamnose + NADP+  (cytosol)

26. UDP-3-O-acetylglucosamine deacetylase, EC 3.5.1.108
   H2O + UDP-3-O-(3-hydroxytetradecanoyl)-N-acetylglucosamine => Acetate + UDP-3-O-(3-hydroxytetradecanoyl)-D-glucosamine  (cytosol)
   Genes: Acinetobacter_baumannii_AC30__.RAST.CDS.134

27. UDP-3-O-(3-hydroxymyristoyl)glucosamine acyltransferase, EC 2.3.1.191
   (R)-3-Hydroxytetradecanoyl-[acyl-carrier protein] + UDP-3-O-(3-hydroxytetradecanoyl)-D-glucosamine => acyl carrier protein + H+ + UDP-2,3-bis(3-hydroxytetradecanoyl)glucosamine  (cytosol)
   Genes: Acinetobacter_baumannii_AC30__.RAST.CDS.1220

28. Lipid A disaccaride synthase, EC 2.4.1.182
   2,3-Bis(3-hydroxytetradecanoyl)-beta-D-glucosaminyl 1-phosphate + UDP-2,3-bis(3-hydroxytetradecanoyl)glucosamine => H+ + Lipid A Disaccharide + UDP  (cytosol)
   Genes: Acinetobacter_baumannii_AC30__.RAST.CDS.815

29. Tetraacyldisaccharide 4kinase, EC 2.7.1.130
   ATP + Lipid A Disaccharide => ADP + H+ + 2,3,23-Tetrakis(beta-hydroxymyristoyl)-D-glucosaminyl-1,6-beta-D-glucosamine 1,4-bisphosphate  (cytosol)
   Genes: Acinetobacter_baumannii_AC30__.RAST.CDS.721

30. UDP-sugar hydrolase, EC 3.6.1.45
   H2O + UDP-2,3-bis(3-hydroxytetradecanoyl)glucosamine => 2 H+ + 2,3-Bis(3-hydroxytetradecanoyl)-beta-D-glucosaminyl 1-phosphate + UMP  (cytosol)
   Genes: Acinetobacter_baumannii_AC30__.RAST.CDS.2832

Genes: Acinetobacter_baumannii_AC30__.RAST.CDS.567, Acinetobacter_baumannii_AC30__.RAST.CDS.464, Acinetobacter_baumannii_AC30__.RAST.CDS.328, Acinetobacter_baumannii_AC30__.RAST.CDS.722, Acinetobacter_baumannii_AC30__.RAST.CDS.585, Acinetobacter_baumannii_AC30__.RAST.CDS.1139, Acinetobacter_baumannii_AC30__.RAST.CDS.815, Acinetobacter_baumannii_AC30__.RAST.CDS.721, Acinetobacter_baumannii_AC30__.RAST.CDS.1220, Acinetobacter_baumannii_AC30__.RAST.CDS.134, Acinetobacter_baumannii_AC30__.RAST.CDS.2832

Subsystem: Lipopolysaccharide biosynthesis